A KEGG organism pathway
Organism: Corynebacterium pseudotuberculosis 42/02-A (Prokaryotes > Bacteria > Actinomycetota > Corynebacterium)
Projected from a reference pathway through KEGG orthologs, so not all of it need apply to this organism.

## Reactions
* 1D-myo-Inositol 3-phosphate => myo-Inositol. 1D-myo-Inositol 3-phosphate + H2O <=> myo-Inositol + Orthophosphate (R01187, EC 3.1.3.25). Catalysed by myo-inositol-1(or 4)-monophosphatase: impA (Cp4202_1342).
* Inositol 1-phosphate => myo-Inositol. Inositol 1-phosphate + H2O <=> myo-Inositol + Orthophosphate (R01185, EC 3.1.3.25). Catalysed by myo-inositol-1(or 4)-monophosphatase: impA.
* Glycerone phosphate => D-Glyceraldehyde 3-phosphate. D-Glyceraldehyde 3-phosphate <=> Glycerone phosphate (R01015, EC 5.3.1.1). Catalysed by triosephosphate isomerase (TIM): tpiA (Cp4202_1096).
* 1D-myo-Inositol 3-phosphate => 1-Phosphatidyl-1D-myo-inositol 3-phosphate. 1D-myo-Inositol 3-phosphate + CDP-diacylglycerol <=> 1-Phosphatidyl-1D-myo-inositol 3-phosphate + CMP (R13328, EC 2.7.8.-). Catalysed by phosphatidylinositol phosphate synthase: pgsA (Cp4202_1176).
* myo-Inositol 4-phosphate => myo-Inositol. myo-Inositol 4-phosphate + H2O <=> myo-Inositol + Orthophosphate (R01186, EC 3.1.3.25). Catalysed by myo-inositol-1(or 4)-monophosphatase: impA.
* D-Glucose 6-phosphate <=> 1D-myo-Inositol 3-phosphate (R07324, EC 5.5.1.4). Catalysed by myo-inositol-1-phosphate synthase: ino1 (Cp4202_0066).

This pathway is Inositol phosphate metabolism - Corynebacterium pseudotuberculosis 42/02-A.
KEGG pathway cos00562
Class: Metabolism > Carbohydrate metabolism
